One subsystem of Mycoplasma_pneumoniae_M129_SEED_model (yw595/SEED), a genome-scale metabolic model of Mycoplasmoides pneumoniae M129: 3 reactions and 3 genes.
The model file names no subsystems; reactions are grouped by the subsystem or pathway that their identifiers have in BiGG, VMH, KEGG or MetaCyc, so a group may be only a fragment of its pathway.

reaction | equation | compartment | EC | gene rule | PMID
ATP:D-fructose-1-phosphate 6-phosphotransferase | ATP + D-fructose-1-phosphate <=> ADP + D-fructose-1,6-bisphosphate | cytosol | 2.7.1.56 | peg.79 | -
D-Fructose 1-phosphate D-glyceraldehyde-3-phosphate-lyase | D-fructose-1-phosphate <=> Glycerone-phosphate + D-Glyceraldehyde | cytosol | 4.1.2.13 | peg.25 | -
D-Mannose 6-phosphate 1,6-phosphomutase | D-mannose-6-phosphate <=> D-Mannose1-phosphate | cytosol | 5.4.2.8 | peg.66 | -

Subsystem: Fructose and mannose metabolism